Pathway: Viral life cycle - HIV-1 - Yersinia pestis 91001 (biovar Microtus)
KEGG pathway ypm03250
Organism: Yersinia pestis 91001 (biovar Microtus) (Prokaryotes > Bacteria > Enterobacteria > Yersinia)
The steps and any description are KEGG's general ones. This genome's genes are matched to them by orthology.
Class: Genetic Information Processing > Information processing in viruses

[Genes]
  ppiA (YP_0169): peptidyl-prolyl cis-trans isomerase A [K03767; EC 5.2.1.8]
